Taurine and hypotaurine metabolism in Ligilactobacillus salivarius
Subsystem of Lactobacillus salivarius strain An128 (Tjmoutinho/Lactobacillus), a genome-scale metabolic model of Ligilactobacillus salivarius. It holds 3 reactions and 4 genes.
The model file names no subsystems; reactions are grouped by the subsystem or pathway that their identifiers have in BiGG, VMH, KEGG or MetaCyc, so a group may be only a fragment of its pathway.

- ATP + Acetate <-> ADP + Acetylphosphate in the cytosol. ATP:acetate phosphotransferase (EC 2.7.2.1, 2.7.2.15), encoded by 1624__SBML_DOTMSBML_DOT__peg_._1193 or 1624__SBML_DOTMSBML_DOT__peg_._476.
- Phosphate + Acetyl-CoA <-> CoA + Acetylphosphate in the cytosol. acetyl-CoA:phosphate acetyltransferase (EC 2.3.1.8), encoded by 1624__SBML_DOTMSBML_DOT__peg_._1415.
- L-Arginine + Taurine <-> Ornithine + Taurocyamine in the cytosol. L-arginine:taurine amidinotransferase (EC 2.1.4.1), encoded by 1624__SBML_DOTMSBML_DOT__peg_._226.

Genes: 1624__SBML_DOTMSBML_DOT__peg_._1193, 1624__SBML_DOTMSBML_DOT__peg_._476, 1624__SBML_DOTMSBML_DOT__peg_._226, 1624__SBML_DOTMSBML_DOT__peg_._1415